A KEGG organism pathway
Organism: Novosphingobium sp. P6W (Prokaryotes > Bacteria > Alphaproteobacteria > Novosphingobium)
The steps and any description are KEGG's general ones. This genome's genes are matched to them by orthology.
Only part of this genome's gene assignments is listed here.

[Reactions]
  Phosphonoacetaldehyde => Acetaldehyde. Phosphonoacetaldehyde + H2O <=> Acetaldehyde + Orthophosphate (R00747, EC 3.11.1.1). Catalysed by phosphonoacetaldehyde hydrolase: TQ38_022760.
  alpha-D-Ribose 1,2-cyclic phosphate 5-phosphate => D-Ribose 1,5-bisphosphate. alpha-D-Ribose 1,2-cyclic phosphate 5-phosphate + H2O <=> D-Ribose 1,5-bisphosphate (R10205, EC 3.1.4.55). Catalysed by phosphoribosyl 1,2-cyclic phosphate phosphodiesterase: TQ38_009420.
  N-Monomethyl-2-aminoethylphosphonate => Phosphonoacetaldehyde. N-Monomethyl-2-aminoethylphosphonate + Oxygen + H2O <=> Phosphonoacetaldehyde + Methylamine + Hydrogen peroxide (R13384, EC 1.5.3.27). Catalysed by 2-(methylaminoethyl)phosphonate oxidase: TQ38_022755.
  2-Aminoethylphosphonate => Phosphonoacetaldehyde. 2-Aminoethylphosphonate + Oxygen + H2O <=> Phosphonoacetaldehyde + Ammonia + Hydrogen peroxide (R13389, EC 1.5.3.27). Catalysed by 2-(methylaminoethyl)phosphonate oxidase: TQ38_022755.

This pathway is Phosphonate and phosphinate metabolism - Novosphingobium sp. P6W.
KEGG pathway nov00440
Class: Metabolism > Metabolism of other amino acids
